One subsystem of AGORA2 Streptococcus agalactiae GB00893, a genome-scale metabolic model of Streptococcus agalactiae GB00893, version 2.01: 6 reactions and 6 genes.

- 5-hydroxy-L-tryptophan + proton -> Carbon dioxide + Serotonin in the cytosol. 5-Hydroxy-L-Tryptophan Decarboxy-Lyase (EC 4.1.1.28), encoded by SAG0348_RS116090 or WP_000019267.1.
- 5-hydroxykynurenine + proton -> 5-Hydroxykynurenamine + Carbon dioxide in the cytosol. 5-Hydroxykynurenamine Decarboxy-Lyase (EC 4.1.1.28), encoded by WP_000019267.1 or SAG0348_RS116090.
- 2 Acetyl-CoA <-> Acetoacetyl-CoA + Coenzyme A in the cytosol. Acetyl Coenzyme A C-Acetyltransferase (EC 2.3.1.9), encoded by SAG0348_RS114140 or (WP_000796097.1 or SAG0348_RS114140).
- 5-(beta-Formylethyl)-4,6-dihydroxypicolinate + Water + Nicotinamide adenine dinucleotide phosphate <-> 5-(beta-Carboxyethyl)-4,6-dihydroxypicolinate + 2 proton + Nicotinamide adenine dinucleotide phosphate - reduced in the cytosol. 5-(2-Formylethyl)-4,6-dihydroxypicolinate: NADP+ Oxidoreductase, encoded by WP_000542450.1 or SAG0348_RS111815.
- 5-(beta-Formylethyl)-4,6-dihydroxypicolinate + Water + Nicotinamide adenine dinucleotide <-> 5-(beta-Carboxyethyl)-4,6-dihydroxypicolinate + 2 proton + Nicotinamide adenine dinucleotide - reduced in the cytosol. 5-(2-Formylethyl)-4,6-dihydroxypicolinate: NAD+ Oxidoreductase, encoded by SAG0348_RS111815 or WP_000542450.1.
- proton + L-tryptophan -> Carbon dioxide + Tryptamine in the cytosol. L-Tryptophan Decarboxy-Lyase (EC 4.1.1.28), encoded by WP_000019267.1 or SAG0348_RS116090.

Genes: SAG0348_RS116090, WP_000019267.1, SAG0348_RS114140, WP_000796097.1, WP_000542450.1, SAG0348_RS111815

Subsystem: Tryptophan metabolism